One subsystem of KBase model GCF_000270285.1, a genome-scale metabolic model of Eggerthella sp. YY7918: 6 reactions and 6 genes.
The model file names no subsystems; reactions are grouped by the subsystem or pathway that their identifiers have in BiGG, VMH, KEGG or MetaCyc, so a group may be only a fragment of its pathway.

- NAD + L-Inositol <=> NADH + H+ + 2-Inosose in the cytosol. myo-Inositol:NAD+ 2-oxidoreductase (EC 1.1.1.18), encoded by EGYY_RS02610.
- Glucose-1-phosphate + TTP <=> PPi + dTDPglucose in the cytosol. dTTP:alpha-D-glucose-1-phosphate thymidylyltransferase (EC 2.7.7.24), encoded by EGYY_RS04060.
- dTDPglucose => H2O + dTDP-4-oxo-6-deoxy-D-glucose in the cytosol. dTDPglucose 4,6-hydro-lyase (EC 4.2.1.46), encoded by EGYY_RS04070 and EGYY_RS07540.
- dTDP-4-oxo-6-deoxy-D-glucose <=> dTDP-4-oxo-L-rhamnose in the cytosol. dTDP-4-dehydro-6-deoxy-D-glucose 3,5-epimerase (EC 5.1.3.13), encoded by EGYY_RS04075.
- NADP + dTDP-rhamnose <=> NADPH + H+ + dTDP-4-oxo-L-rhamnose in the cytosol. dTDP-6-deoxy-L-mannose:NADP+ 4-oxidoreductase (EC 1.1.1.133), encoded by EGYY_RS04065.
- ATP + D-Glucose => ADP + H+ + D-glucose-6-phosphate in the cytosol. ATP:D-glucose 6-phosphotransferase (EC 2.7.1.1, 2.7.1.2), no gene assigned.

Subsystem: Streptomycin biosynthesis